One subsystem of SRR9220793.asm1 (Gibbons-Lab/2021_microbiome_course_data), a genome-scale metabolic model of an organism or community that the file does not name: 73 reactions and 3 genes.
The model file names no subsystems; reactions are grouped by the subsystem or pathway that their identifiers have in BiGG, VMH, KEGG or MetaCyc, so a group may be only a fragment of its pathway.

- (R)-3-Hydroxyoctanoyl-[acyl-carrier protein] + CoA ⇌ Acyl carrier protein + (R)-Hydroxyoctanoyl-CoA in the cytosol. 3 Hydroxyacyl ACPCoA Transacylase, no gene assigned.
- (R)-Hydroxyoctanoyl-CoA + H2O → 3 hydroxyoctanoic acid + CoA + H+ in the cytosol. R hydroxy acyl CoA thioesterase  C80, encoded by k141_230_9.
- 3 hydroxyoctanoic acid + ATP + CoA → (R)-Hydroxyoctanoyl-CoA + AMP + Diphosphate in the cytosol. R 3 Hydroxyacid Acyl CoA Synthetase  C80, encoded by k141_53_112.
- 3-Oxooctanoyl-CoA + H+ + NADPH ⇌ (R)-Hydroxyoctanoyl-CoA + NADP+ in the cytosol. 3R  3 Hydroxyacyl CoANADP oxidoreductase (EC 1.1.1.36), encoded by k141_206_52.
- ATP + (R)-3-Hydroxybutanoate + CoA → (R)-3-Hydroxybutyryl-CoA + AMP + Diphosphate in the cytosol. R 3 Hydroxyacid Acyl CoA Synthetase  C40, encoded by k141_53_112.
- 3 Hydroxy 4 acetylthiobutanyl CoA + H2O → 3 Hydroxy 4 acetylthiobutanoic acid + CoA + H+ in the cytosol. 3 Hydroxy 4 Acetylthiobutanoyl CoA Hydrolase, encoded by k141_230_9.
- 3-Oxodecanoyl-CoA + H+ + NADPH ⇌ (R)-Hydroxydecanoyl-CoA + NADP+ in the cytosol. 3R  3 Hydroxyacyl CoANADP oxidoreductase (EC 1.1.1.36), encoded by k141_206_52.
- (R)-Hydroxydecanoyl-CoA + H2O → 3 hydroxydecanoic acid + CoA + H+ in the cytosol. R hydroxy acyl CoA thioesterase  C100, encoded by k141_230_9.
- 3 hydroxydecanoic acid + ATP + CoA → (R)-Hydroxydecanoyl-CoA + AMP + Diphosphate in the cytosol. R 3 Hydroxyacid Acyl CoA Synthetase  C100, encoded by k141_53_112.
- 3 oxo 4Z decenoyl CoA + H+ + NADPH ⇌ 3 Hydroxy 4Z decenoyl CoA + NADP+ in the cytosol. 3R  3 Hydroxyacyl CoANADP oxidoreductase, encoded by k141_206_52.
- 3 Hydroxy 4Z decenoyl CoA ⇌ 2 trans 4 cis decadienoyl CoA + H2O in the cytosol. 3 hydroxyacyl Coa dehydratase   R  3 hydroxy  4Z  decenyl CoA, no gene assigned.
- 3 Hydroxy 4Z decenoyl CoA + H2O → 3 Hydroxy 4Z decenic acid + CoA + H+ in the cytosol. R hydroxy phenyl acyl CoA thioesterase  C101, encoded by k141_230_9.
- 3 Hydroxy 4Z decenic acid + ATP + CoA → 3 Hydroxy 4Z decenoyl CoA + AMP + Diphosphate in the cytosol. R 3 Hydroxyacid Acyl CoA Synthetase  C101, encoded by k141_53_112.
- 3-Oxododecanoyl-CoA + H+ + NADPH ⇌ (R)-3-Hydroxydodecanoyl-CoA + NADP+ in the cytosol. R  Hydroxyacyl CoANADP oxidoreductase, encoded by k141_206_52.
- (R)-3-Hydroxydodecanoyl-CoA + H2O → 3 Hydroxydodecanoic acid + CoA + H+ in the cytosol. R hydroxy acyl CoA thioesterase  C120, encoded by k141_230_9.
- 3 Hydroxydodecanoic acid + ATP + CoA → (R)-3-Hydroxydodecanoyl-CoA + AMP + Diphosphate in the cytosol. R 3 Hydroxyacid Acyl CoA Synthetase  C120, encoded by k141_53_112.
- 3 oxo 5Z dodedecenyl CoA + H+ + NADPH ⇌ (R)-Hydroxydodecanoyl-5-en-CoA + NADP+ in the cytosol. R  Hydroxyacyl CoANADP oxidoreductase, encoded by k141_206_52.
- (R)-Hydroxydodecanoyl-5-en-CoA + H2O → 3 Hydroxydodecanoic 5 en acid + CoA + H+ in the cytosol. R hydroxy acyl CoA thioesterase  C121, encoded by k141_230_9.
- 3 Hydroxydodecanoic 5 en acid + ATP + CoA → (R)-Hydroxydodecanoyl-5-en-CoA + AMP + Diphosphate in the cytosol. R 3 Hydroxyacid Acyl CoA Synthetase  C121, encoded by k141_53_112.
- 3 oxo 6Z dodedecenyl CoA + H+ + NADPH ⇌ 3 hydroxy 6Z dodedecenyl CoA + NADP+ in the cytosol. R  Hydroxyacyl CoANADP oxidoreductase, encoded by k141_206_52.
- 3 hydroxy 6Z dodedecenyl CoA + H2O → 3 Hydroxydodecanoic 6 en acid + CoA + H+ in the cytosol. R hydroxy acyl CoA thioesterase  C121d6, encoded by k141_230_9.
- 3 Hydroxydodecanoic 6 en acid + ATP + CoA → 3 hydroxy 6Z dodedecenyl CoA + AMP + Diphosphate in the cytosol. R 3 Hydroxyacid Acyl CoA Synthetase  C121d6, encoded by k141_53_112.
- 3-Oxotetradecanoyl-CoA + H+ + NADPH ⇌ (R)-3-hydroxytetradecanoyl-coa + NADP+ in the cytosol. 3R  3 Hydroxyacyl CoANADP oxidoreductase (EC 1.1.1.36), encoded by k141_206_52.
- (R)-3-hydroxytetradecanoyl-coa + H2O → 3 Hydroxytetradecanoic acid + CoA + H+ in the cytosol. R hydroxy acyl CoA thioesterase  C140, encoded by k141_230_9.
- 3 Hydroxytetradecanoic acid + ATP + CoA → (R)-3-hydroxytetradecanoyl-coa + AMP + Diphosphate in the cytosol. R 3 Hydroxyacid Acyl CoA Synthetase  C140, encoded by k141_53_112.
- 3 oxo 5Z tetradecenyl CoA + H+ + NADPH ⇌ 3 hydroxy 5Z tetradecenyl CoA + NADP+ in the cytosol. R  Hydroxyacyl CoANADP oxidoreductase, encoded by k141_206_52.
- 3 hydroxy 5Z tetradecenyl CoA + H2O → 3 hydroxy 5Z tetradecenic acid + CoA + H+ in the cytosol. R hydroxy acyl CoA thioesterase  C141, encoded by k141_230_9.
- 3 hydroxy 5Z tetradecenic acid + ATP + CoA → 3 hydroxy 5Z tetradecenyl CoA + AMP + Diphosphate in the cytosol. R 3 Hydroxyacid Acyl CoA Synthetase  C141, encoded by k141_53_112.
- 3 oxo 7Z tetradecenyl CoA + H+ + NADPH ⇌ (R)-3-hydroxy-cis-myristol-7-eoyl-CoA + NADP+ in the cytosol. R  Hydroxyacyl CoANADP oxidoreductase, encoded by k141_206_52.
- (R)-3-hydroxy-cis-myristol-7-eoyl-CoA + H2O → 3 hydroxy cis myristol 7 en + CoA + H+ in the cytosol. R hydroxy acyl CoA thioesterase  C141, encoded by k141_230_9.
- 3 hydroxy cis myristol 7 en + ATP + CoA → (R)-3-hydroxy-cis-myristol-7-eoyl-CoA + AMP + Diphosphate in the cytosol. R 3 Hydroxyacid Acyl CoA Synthetase  C141, encoded by k141_53_112.
- 3 oxo 5Z 8Z tetradec dienyl CoA + H+ + NADPH ⇌ 3 hydroxy 5Z 8Z tetradecedienyl CoA + NADP+ in the cytosol. R  Hydroxyacyl CoANADP oxidoreductase, encoded by k141_206_52.
- 3 hydroxy 5Z 8Z tetradecedienyl CoA + H2O → 3 hydroxy 5Z 8Z tetradecedienic acid + CoA + H+ in the cytosol. R hydroxy acyl CoA thioesterase  C142, encoded by k141_230_9.
- 3 hydroxy 5Z 8Z tetradecedienic acid + ATP + CoA → 3 hydroxy 5Z 8Z tetradecedienyl CoA + AMP + Diphosphate in the cytosol. R 3 Hydroxyacid Acyl CoA Synthetase  C142, encoded by k141_53_112.
- 3-Oxohexanoyl-CoA + H+ + NADPH ⇌ (R)-Hydroxyhexanoyl-CoA + NADP+ in the cytosol. 3R  3 Hydroxyacyl CoANADP oxidoreductase (EC 1.1.1.36), encoded by k141_206_52.
- (R)-Hydroxyhexanoyl-CoA + H2O → 3 hydroxyhexanoic acid + CoA + H+ in the cytosol. R hydroxy acyl CoA thioesterase  C60, encoded by k141_230_9.
- 3 hydroxyhexanoic acid + ATP + CoA → (R)-Hydroxyhexanoyl-CoA + AMP + Diphosphate in the cytosol. R 3 Hydroxyacid Acyl CoA Synthetase  C60, encoded by k141_53_112.
- 3 oxoheptanoyl CoA + H+ + NADPH ⇌ 3 Hydroxyheptanoyl CoA + NADP+ in the cytosol. 3R  3 Hydroxyacyl CoANADP oxidoreductase, encoded by k141_206_52.
- 3 Hydroxyheptanoyl CoA + H2O → 3 hydroxyheptanoic acid + CoA + H+ in the cytosol. R hydroxy acyl CoA thioesterase  C70, encoded by k141_230_9.
- 3 hydroxyheptanoic acid + ATP + CoA → 3 Hydroxyheptanoyl CoA + AMP + Diphosphate in the cytosol. R 3 Hydroxyacid Acyl CoA Synthetase  C70, encoded by k141_53_112.
- 3 Oxononanoyl CoA + H+ + NADPH ⇌ 3 Hydroxynonanoyl CoA + NADP+ in the cytosol. 3R  3 Hydroxyacyl CoANADP oxidoreductase, encoded by k141_206_52.
- 3 Hydroxynonanoyl CoA + H2O → 3 hydroxynonanoic acid + CoA + H+ in the cytosol. R hydroxy acyl CoA thioesterase  C90, encoded by k141_230_9.
- 3 hydroxynonanoic acid + ATP + CoA → 3 Hydroxynonanoyl CoA + AMP + Diphosphate in the cytosol. R 3 Hydroxyacid Acyl CoA Synthetase  C90, encoded by k141_53_112.
- 3 Oxophenyldecanoyl CoA + H+ + NADPH ⇌ 3 Hydroxyphenyldecanoyl CoA + NADP+ in the cytosol. R  Hydroxyacyl CoANADP oxidoreductase, encoded by k141_206_52.
- 3 Hydroxyphenyldecanoyl CoA + H2O → 3 Hydroxy 10 phenyldecanoic acid + CoA + H+ in the cytosol. R hydroxy phenyl acyl CoA thioesterase  Phenyl C100, encoded by k141_230_9.
- 3 Hydroxy 10 phenyldecanoic acid + ATP + CoA → 3 Hydroxyphenyldecanoyl CoA + AMP + Diphosphate in the cytosol. R 3 Hydroxyacid Acyl CoA Synthetase  Phenyl C100, encoded by k141_53_112.
- 3 Oxophenylbutanoyl CoA + H+ + NADPH ⇌ 3 Hydroxyphenylbutanoyl CoA + NADP+ in the cytosol. R  Hydroxyacyl CoANADP oxidoreductase, encoded by k141_206_52.
- 3 Hydroxyphenylbutanoyl CoA + H2O → 3 Hydroxyphenylbutanoic acid + CoA + H+ in the cytosol. R hydroxy phenyl acyl CoA thioesterase  Phenyl C40, encoded by k141_230_9.
- 3 Hydroxyphenylbutanoic acid + ATP + CoA → 3 Hydroxyphenylbutanoyl CoA + AMP + Diphosphate in the cytosol. R 3 Hydroxyacid Acyl CoA Synthetase  Phenyl C40, encoded by k141_53_112.
- 3 Oxophenylpentanoyl CoA + H+ + NADPH ⇌ 3 Hydroxyphenylpentanoyl CoA + NADP+ in the cytosol. R  Hydroxyacyl CoANADP oxidoreductase, encoded by k141_206_52.
- 3 Hydroxyphenylpentanoyl CoA + H2O → 3 Hydroxy 5 phenylpentanoic acic + CoA + H+ in the cytosol. R hydroxy phenyl acyl CoA thioesterase  Phenyl C50, encoded by k141_230_9.
- 3 Hydroxy 5 phenylpentanoic acic + ATP + CoA → 3 Hydroxyphenylpentanoyl CoA + AMP + Diphosphate in the cytosol. R 3 Hydroxyacid Acyl CoA Synthetase  Phenyl C50, encoded by k141_53_112.
- 3 Oxophenylhexanoyl CoA + H+ + NADPH ⇌ 3 Hydroxyphenylhexanoyl CoA + NADP+ in the cytosol. R  Hydroxyacyl CoANADP oxidoreductase, encoded by k141_206_52.
- 3 Hydroxyphenylhexanoyl CoA + H2O → 3 Hydroxy 6 phenylhexanoic acid + CoA + H+ in the cytosol. R hydroxy phenyl acyl CoA thioesterase  Phenyl C60, encoded by k141_230_9.
- 3 Hydroxy 6 phenylhexanoic acid + ATP + CoA → 3 Hydroxyphenylhexanoyl CoA + AMP + Diphosphate in the cytosol. R 3 Hydroxyacid Acyl CoA Synthetase  Phenyl C60, encoded by k141_53_112.
- 3 Oxophenylheptanoyl CoA + H+ + NADPH ⇌ 3 Hydroxyphenylheptanoyl CoA + NADP+ in the cytosol. R  Hydroxyacyl CoANADP oxidoreductase, encoded by k141_206_52.
- 3 Hydroxyphenylheptanoyl CoA + H2O → 3 Hydroxy 7 phenylheptanoic acid + CoA + H+ in the cytosol. R hydroxy phenyl acyl CoA thioesterase  Phenyl C70, encoded by k141_230_9.
- 3 Hydroxy 7 phenylheptanoic acid + ATP + CoA → 3 Hydroxyphenylheptanoyl CoA + AMP + Diphosphate in the cytosol. R 3 Hydroxyacid Acyl CoA Synthetase  Phenyl C70, encoded by k141_53_112.
- 3 Oxophenyloctanoyl CoA + H+ + NADPH ⇌ 3 Hydroxyphenyloctanoyl CoA + NADP+ in the cytosol. R  Hydroxyacyl CoANADP oxidoreductase, encoded by k141_206_52.
- 3 Hydroxyphenyloctanoyl CoA + H2O → 3 Hydroxy 8 phenyloctanoic acid + CoA + H+ in the cytosol. R hydroxy phenyl acyl CoA thioesterase  Phenyl C80, encoded by k141_230_9.
- 3 Hydroxy 8 phenyloctanoic acid + ATP + CoA → 3 Hydroxyphenyloctanoyl CoA + AMP + Diphosphate in the cytosol. R 3 Hydroxyacid Acyl CoA Synthetase  Phenyl C80, encoded by k141_53_112.
- 3 Oxophenylnonanoyl CoA + H+ + NADPH ⇌ 3 Hydroxyphenylnonanoyl CoA + NADP+ in the cytosol. R  Hydroxyacyl CoANADP oxidoreductase, encoded by k141_206_52.
- 3 Hydroxyphenylnonanoyl CoA + H2O → 3 Hydroxy 9 phenylnonanoic acid + CoA + H+ in the cytosol. R hydroxy phenyl acyl CoA thioesterase  Phenyl C90, encoded by k141_230_9.
- 3 Hydroxy 9 phenylnonanoic acid + ATP + CoA → 3 Hydroxyphenylnonanoyl CoA + AMP + Diphosphate in the cytosol. R 3 Hydroxyacid Acyl CoA Synthetase  Phenyl C90, encoded by k141_53_112.
- 3 Oxo 6 acetylthiohexanoyl CoA + H+ + NADPH ⇌ 3 Hydroxy 6 acetylthiohexanoyl CoA + NADP+ in the cytosol. R  Hydroxyacyl CoANADP oxidoreductase, encoded by k141_206_52.
- 3 Hydroxy 6 acetylthiohexanoyl CoA + H2O → 3 Hydroxy 6acetylthiohexanoic acid + CoA + H+ in the cytosol. R hydroxy acetylthio acyl CoA thioesterase  Acetylthio C60, encoded by k141_230_9.
- 3 Hydroxy 6acetylthiohexanoic acid + ATP + CoA → 3 Hydroxy 6 acetylthiohexanoyl CoA + AMP + Diphosphate in the cytosol. R 3 Hydroxyacid Acyl CoA Synthetase  Acetylthio C60, encoded by k141_53_112.
- 3 Hydroxyhexadecanoic acid + ATP + CoA → 3 Hydroxyhexadecanoyl CoA + AMP + Diphosphate in the cytosol. R 3 Hydroxyacid Acyl CoA Synthetase  C160, encoded by k141_53_112.
- 3 Hydroxyhexadecanoyl CoA + H2O → 3 Hydroxyhexadecanoic acid + CoA + H+ in the cytosol. R hydroxy acyl CoA thioesterase  C160, encoded by k141_230_9.
- 3 Hydroxypentanoic acid + ATP + CoA → 3 Hydroxpypentoyl CoA + AMP + Diphosphate in the cytosol. R 3 Hydroxyacid Acyl CoA Synthetase  C50, encoded by k141_53_112.
- 3 Hydroxpypentoyl CoA + H2O → 3 Hydroxypentanoic acid + CoA + H+ in the cytosol. R hydroxy acyl CoA thioesterase  C50, encoded by k141_230_9.
- 3 Hydroxy 4 acetylthiobutanoic acid + ATP + CoA → 3 Hydroxy 4 acetylthiobutanyl CoA + AMP + Diphosphate in the cytosol. R 3 Hydroxyacid Acyl CoA Synthetase  Acetylthio C40, encoded by k141_53_112.
- 3 Hydroxy 4 acetylthiobutanyl CoA + H2O → 3 Hydroxy 4 acetylthiobutanoic acid + CoA + H+ in the cytosol. R hydroxy acetylthio acyl CoA thioesterase  Acetylthio C40, encoded by k141_230_9.

Subsystem: PHAs Metabolism